One subsystem of AGORA2 Bacillus cereus BAG4O 1, a genome-scale metabolic model of Bacillus cereus BAG4O 1, version 2.01: 10 reactions and 16 genes.

1. glutamate-1-semialdehyde aminotransferase, EC 5.4.3.8
   L-Glutamate 1-semialdehyde <-> 5-Amino-4-oxopentanoate  (cytosol)
   Genes: IE7_RS21830 or IE7_RS02045
   MetaNetX MNXR2422

2. Porphobilinogen Synthase, EC 4.2.1.24
   2 5-Amino-4-oxopentanoate -> 2 H2O + H+ + Porphobilinogen  (cytosol)
   Genes: IE7_RS21835
   Rhea 24067; KEGG R00036; MetaNetX MNXR103095

3. Hydroxymethylbilane Synthase, EC 2.5.1.61, 4.3.1.8
   H2O + 4 Porphobilinogen -> Hydroxymethylbilane + 4 Ammonium  (cytosol)
   Genes: IE7_RS21845
   Rhea 13188; KEGG R00084; MetaNetX MNXR100658

4. Uroporphyrinogen-Iii Synthase, EC 4.2.1.75
   Hydroxymethylbilane -> H2O + Uroporphyrinogen III  (cytosol)
   Genes: (IE7_RS09700 or IE7_RS21840 or WP_000992348.1) or (IE7_RS10455 or WP_000598123.1)
   KEGG R03165; MetaNetX MNXR105139

5. Uroporphyrinogen Decarboxylase (Uroporphyrinogen Iii), EC 4.1.1.37
   4 H+ + Uroporphyrinogen III -> 4 CO2 + Coproporphyrinogen III  (cytosol)
   Genes: IE7_RS04915
   KEGG R03197; MetaNetX MNXR105140

6. Coproporphyrinogen Oxidase (O2 Required), EC 1.3.3.3
   Coproporphyrinogen III + 2 H+ + O2 -> 2 CO2 + 2 H2O + Protoporphyrinogen IX  (cytosol)
   Genes: IE7_RS21115
   Rhea 18260; KEGG R03220; MetaNetX MNXR96880

7. protoporphyrin hydrolase, EC 1.3.3.4
   3 O2 + 2 Protoporphyrinogen IX -> 6 H2O + 2 Protoporphyrin  (cytosol)
   Genes: IE7_RS04925 or IE7_RS11135
   MetaNetX MNXR69777

8. Ferrochelatase, Cytosol
   Fe2+ + Protoporphyrin -> 2 H+ + Protoheme  (cytosol)
   Genes: IE7_RS04920 or IE7_RS05260
   MetaNetX MNXR70157

9. Heme O synthase, EC 2.5.1.-
   Farnesyl diphosphate + H2O + Protoheme -> Heme O + Diphosphate  (cytosol)
   Genes: IE7_RS19220
   MetaNetX MNXR83103

10. uroporphyrinogen decarboxylase (uroporphyrinogen I), EC 4.1.1.37
   UroporphyrinogenI + 4 H+ -> 4 CO2 + Coproporphyrinogen I  (cytosol)
   Genes: IE7_RS04915
   MetaNetX MNXR5289

Genes: IE7_RS21115, IE7_RS04920, IE7_RS05260, IE7_RS21830, IE7_RS02045, IE7_RS19220, IE7_RS21845, IE7_RS21835, IE7_RS04925, IE7_RS11135, IE7_RS09700, IE7_RS21840, WP_000992348.1, IE7_RS10455, WP_000598123.1, IE7_RS04915

Subsystem: Heme synthesis